One subsystem of Mannheimia succiniciproducens MBEL55E SEED model (ModelSEED/ProjectNotebooks), a genome-scale metabolic model of [Mannheimia] succiniciproducens MBEL55E: 5 reactions and 4 genes.

- Glyceraldehyde3-phosphate + Sedoheptulose7-phosphate <=> D-fructose-6-phosphate + D-Erythrose4-phosphate in the cytosol. Sedoheptulose-7-phosphate:D-glyceraldehyde-3-phosphate (EC 2.2.1.2), encoded by peg.2215.
- D-fructose-6-phosphate + Glyceraldehyde3-phosphate <=> D-Xylulose5-phosphate + D-Erythrose4-phosphate in the cytosol. D-Fructose 6-phosphate:D-glyceraldehyde-3-phosphate glycolaldehyde (EC 2.2.1.1), encoded by peg.55.
- D-Ribulose5-phosphate <=> D-Xylulose5-phosphate in the cytosol. D-Ribulose-5-phosphate 3-epimerase (EC 5.1.3.1), encoded by peg.2190.
- Glyceraldehyde3-phosphate + Sedoheptulose7-phosphate <=> ribose-5-phosphate + D-Xylulose5-phosphate in the cytosol. Sedoheptulose-7-phosphate:D-glyceraldehyde-3-phosphate (EC 2.2.1.1), encoded by peg.55.
- NADP + beta-D-Glucose 6-phosphate <=> NADPH + H+ + 6-phospho-D-glucono-1-5-lactone in the cytosol. beta-D-Glucose-6-phosphate:NADP+ 1-oxoreductase (EC 1.1.1.49), encoded by peg.16.

Subsystem: Pentose phosphate pathway